Purine synthesis in Actinomyces sp ph3
Subsystem of AGORA2 Actinomyces sp ph3, a genome-scale metabolic model of Actinomyces sp ph3, version 2.01. It holds 3 reactions and 2 genes.

1. adenylsuccinate lyase, EC 4.3.2.2
   N6-(1,2-Dicarboxyethyl)-AMP <=> AMP + Fumarate  (cytosol)
   Genes: HGAS_RS04840 or HGAS_RS04840

2. adenylosuccinate lyase, EC 4.3.2.2
   (S)-2-[5-Amino-1-(5-phospho-D-ribosyl)imidazole-4-carboxamido]succinate <=> 5-Amino-1-(5-Phospho-D-ribosyl)imidazole-4-carboxamide + Fumarate  (cytosol)
   Genes: HGAS_RS04840

3. 1-(5-Phosphoribosyl)-5-amino-4-imidazolecarboxamide:pyrophosphate phosphoribosyltransferase
   5-Amino-4-imidazolecarboxyamide + 5-Phospho-alpha-D-ribose 1-diphosphate => 5-Amino-1-(5-Phospho-D-ribosyl)imidazole-4-carboxamide + proton + Diphosphate  (cytosol)
   Genes: HGAS_RS00215